Alternate Carbon Metabolism in Actinomyces graevenitzii C83
Subsystem of EMBL GEMs Actinomyces graevenitzii C83, a genome-scale metabolic model of Actinomyces graevenitzii C83. It holds 65 reactions and 45 genes.
The model file names no subsystems; reactions are grouped by the subsystem or pathway that their identifiers have in BiGG, VMH, KEGG or MetaCyc, so a group may be only a fragment of its pathway.

- 5-Dehydro-D-gluconate + H+ + Nicotinamide adenine dinucleotide phosphate - reduced ⇌ D-Gluconate + Nicotinamide adenine dinucleotide phosphate in the cytosol. 5-dehydro-D-gluconate reductase (EC 1.1.1.69), encoded by WP_005986376.1.
- 1,4-alpha-D-glucan → Maltohexaose in the cytosol. Alpha-amylase, encoded by WP_005986028.1.
- Maltose + Maltohexaose → D-Glucose + Maltoheptaose in the cytosol. Amylomaltase (maltohexaose) (EC 2.4.1.25), encoded by WP_005985540.1.
- Maltoheptaose + Phosphate ⇌ D-Glucose 1-phosphate + Maltohexaose in the cytosol. Maltodextrin phosphorylase (maltoheptaose) (EC 2.4.1.1), encoded by WP_005985644.1.
- Maltopentaose + Phosphate ⇌ D-Glucose 1-phosphate + Maltotetraose in the cytosol. Maltodextrin phosphorylase (maltopentaose) (EC 2.4.1.1), encoded by WP_005985644.1.
- Maltohexaose + Phosphate ⇌ D-Glucose 1-phosphate + Maltopentaose in the cytosol. Maltodextrin phosphorylase (maltohexaose) (EC 2.4.1.1), encoded by WP_005985644.1.
- D-Glucose 1-phosphate ⇌ D-Glucose 6-phosphate in the cytosol. Phosphoglucomutase (EC 5.4.2.5), encoded by WP_005986633.1 or WP_005987273.1 or WP_005987505.1.
- Alpha-D-Galactose 1-phosphate + UDPglucose ⇌ D-Glucose 1-phosphate + UDPgalactose in the cytosol. UDPglucose--hexose-1-phosphate uridylyltransferase (EC 2.7.7.12), no gene assigned.
- UDPglucose ⇌ UDPgalactose in the cytosol. UDPglucose 4-epimerase (EC 5.1.3.2), encoded by WP_005985891.1.
- Maltose + Maltopentaose → D-Glucose + Maltohexaose in the cytosol. Amylomaltase (maltopentaose) (EC 2.4.1.25), encoded by WP_005985540.1.
- Maltose + Maltotetraose → D-Glucose + Maltopentaose in the cytosol. Amylomaltase (maltotetraose) (EC 2.4.1.25), encoded by WP_005985540.1.
- H2O + Maltotetraose → D-Glucose + Maltotriose in the cytosol. Maltodextrin glucosidase (maltotetraose), no gene assigned.
- Maltose + Maltotriose → D-Glucose + Maltotetraose in the cytosol. Amylomaltase (maltotriose) (EC 2.4.1.25), encoded by WP_005985540.1.
- H2O + Maltotriose → D-Glucose + Maltose in the cytosol. Maltodextrin glucosidase (maltotriose) (EC 3.2.1.20), no gene assigned.
- N-Acetylneuraminate → N-Acetyl-D-mannosamine + Pyruvate in the cytosol. N-Acetylneuraminate lyase (EC 4.1.3.3), no gene assigned.
- N-Acetyl-D-mannosamine + ATP → N-Acetyl-D-mannosamine 6-phosphate + ADP + H+ in the cytosol. N-acetyl-D-mannosamine kinase (EC 2.7.1.60), encoded by WP_040316287.1.
- N-Acetyl-D-mannosamine 6-phosphate ⇌ N-Acetyl-D-glucosamine 6-phosphate in the cytosol. N-acetylmannosamine 6-phosphate epimerase (EC 5.1.3.9), encoded by WP_005984503.1.
- N-Acetyl-D-glucosamine 6-phosphate + H2O → Acetate + D-Glucosamine 6-phosphate in the cytosol. N-acetylglucosamine-6-phosphate deacetylase (EC 3.5.1.25), encoded by WP_005987503.1.
- D-Glucosamine 6-phosphate + H2O → D-Fructose 6-phosphate + Ammonium in the cytosol. Glucosamine-6-phosphate deaminase (EC 3.5.99.6), encoded by WP_005984510.1.
- D-Fructose 6-phosphate + H2O → D-Fructose + Phosphate in the cytosol. D-fructose 6-phosphate phosphatase, encoded by WP_005985065.1.
- ATP + D-Fructose → ADP + D-Fructose 6-phosphate + H+ in the cytosol. Hexokinase (D-fructose:ATP) (EC 2.7.1.4), encoded by WP_005985979.1.
- D-Mannose 6-phosphate ⇌ D-Fructose 6-phosphate in the cytosol. Mannose-6-phosphate isomerase (EC 5.3.1.8), encoded by WP_005985805.1 or WP_005987541.1.
- Methanol + Nicotinamide adenine dinucleotide ⇌ Formaldehyde + H+ + Nicotinamide adenine dinucleotide - reduced in the cytosol. Alcohol dehydrogenase (methanol) (EC 1.1.1.244), no gene assigned.
- D-Glyceraldehyde + H+ + Nicotinamide adenine dinucleotide - reduced ⇌ Glycerol + Nicotinamide adenine dinucleotide in the cytosol. Alcohol dehydrogenase (glycerol) (EC 1.1.1.72), encoded by WP_005985443.1 or WP_005987390.1.
- Glycerol + Nicotinamide adenine dinucleotide → Dihydroxyacetone + H+ + Nicotinamide adenine dinucleotide - reduced in the cytosol. Glycerol dehydrogenase (EC 1.1.1.6), no gene assigned.
- ATP + Glycerol → ADP + Glycerol 3-phosphate + H+ in the cytosol. Glycerol kinase (EC 2.7.1.30), encoded by WP_005986166.1.
- Glycerol 3-phosphate + Nicotinamide adenine dinucleotide phosphate ⇌ Dihydroxyacetone phosphate + H+ + Nicotinamide adenine dinucleotide phosphate - reduced in the cytosol. Glycerol-3-phosphate dehydrogenase (NADP) (EC 1.1.1.94), encoded by WP_005985446.1 or WP_005985448.1 or WP_005986237.1.
- D-Tagatose 1,6-biphosphate ⇌ Dihydroxyacetone phosphate + Glyceraldehyde 3-phosphate in the cytosol. Tagatose-bisphosphate aldolase (EC 4.1.2.40), no gene assigned.
- Glycerol 3-phosphate + H2O → Glycerol + Phosphate in the cytosol. Glycerol-3-phosphatase (EC 3.1.3.21), encoded by WP_005985065.1.
- D Arabinose ⇌ D-Ribulose in the cytosol. L-fucose isomerase (EC 5.3.1.3), no gene assigned.
- L-Arabinose ⇌ L-Ribulose in the cytosol. L-arabinose isomerase (EC 5.3.1.4), no gene assigned.
- ATP + L-Ribulose → ADP + H+ + L-Ribulose 5-phosphate in the cytosol. L-ribulokinase (L-ribulose) (EC 2.7.1.16), encoded by WP_005986141.1 or WP_005986242.1.
- L-Ribulose 5-phosphate ⇌ D-Xylulose 5-phosphate in the cytosol. L-ribulose-phosphate 4-epimerase (EC 5.1.3.4), encoded by WP_005986244.1.
- L-Arginine + H2O → L-Citrulline + Ammonium in the cytosol. Arginine deiminase (EC 3.5.3.6), encoded by WP_005987534.1.
- H2O + Cyclic diguanosine monophosphate → H+ + 5-Phosphoguanylyl(3->5)guanosine in the cytosol. 3,5-cyclic-nucleotide phosphodiesterase, encoded by WP_005985054.1 or WP_005986949.1.
- Cytidine + H2O → Cytosine + D-Ribose in the cytosol. Cytidine hydrolase (EC 3.2.2.8), encoded by WP_005986365.1.
- ATP + D-Ribose → ADP + H+ + Alpha-D-Ribose 5-phosphate in the cytosol. Ribokinase (EC 2.7.1.15), encoded by WP_005986360.1.
- Alpha-D-Ribose 1-phosphate ⇌ Alpha-D-Ribose 5-phosphate in the cytosol. Phosphopentomutase (EC 5.4.2, 5.4.2.2, 5.4.2.7), encoded by WP_005987273.1.
- H2O + Alpha-D-Ribose 5-phosphate → Phosphate + D-Ribose in the cytosol. Ribose 5-phosphate phosphatase, encoded by WP_005985065.1.
- ATP + Deoxyribose → 2-Deoxy-D-ribose 5-phosphate + ADP + H+ in the cytosol. Deoxyribokinase (EC 2.7.1.15), encoded by WP_005986360.1.
- 2-Deoxy-D-ribose 5-phosphate → Acetaldehyde + Glyceraldehyde 3-phosphate in the cytosol. Deoxyribose-phosphate aldolase (EC 4.1.2.4), no gene assigned.
- H2O + Sucrose 6-phosphate → D-Fructose + D-Glucose 6-phosphate in the cytosol. Beta-fructofuranosidase (EC 3.2.1.26), encoded by WP_005985088.1.
- H2O + Melibiose → D-Galactose + D-Glucose in the cytosol. A-galactosidase (melibiose) (EC 3.2.1.22), no gene assigned.
- ATP + D-Galactose ⇌ ADP + Alpha-D-Galactose 1-phosphate + H+ in the cytosol. Galactokinase (EC 2.7.1.6), encoded by WP_005985697.1 or WP_005987530.1.
- Galactitol 1-phosphate + Nicotinamide adenine dinucleotide ⇌ H+ + Nicotinamide adenine dinucleotide - reduced + D-Tagatose 6-phosphate in the cytosol. Galactitol-1-phosphate dehydrogenase (EC 1.1.1.251, 1.1.1.), no gene assigned.
- ATP + D-Tagatose 6-phosphate → ADP + H+ + D-Tagatose 1,6-biphosphate in the cytosol. Phosphofructokinase (EC 2.7.1.56), encoded by WP_005985095.1 or WP_005985683.1.
- Acetyl-CoA + Hexanoate (n-C6:0) → Acetate + Hexanoyl-CoA (n-C6:0CoA) in the cytosol. Acetyl-CoA:hexanoate-CoA transferase (EC 2.8.3.8), no gene assigned.
- Myo-Inositol + Nicotinamide adenine dinucleotide phosphate ⇌ H+ + Nicotinamide adenine dinucleotide phosphate - reduced + 2-Inosose in the cytosol. Ketoinositol reductase, encoded by WP_005985472.1 or WP_005987370.1.
- H2O + Lactose → D-Galactose + D-Glucose in the cytosol. B-galactosidase (EC 3.2.1.23), encoded by WP_005986918.1.
- H2O + L-Lactaldehyde + Nicotinamide adenine dinucleotide → 2 H+ + L-Lactate + Nicotinamide adenine dinucleotide - reduced in the cytosol. Lactaldehyde dehydrogenase (EC 1.2.1.22), encoded by WP_005987390.1.
- H+ + L-Lactaldehyde + Nicotinamide adenine dinucleotide - reduced ⇌ (S)-Propane-1,2-diol + Nicotinamide adenine dinucleotide in the cytosol. Lacaldehyde reductase (S-propane-1,2-diol forming) (EC 1.1.1.77), no gene assigned.
- 2-Oxobutanoate + Coenzyme A → Formate + Propanoyl-CoA in the cytosol. 2-Oxobutanoate formate lyase (EC 2.3.1.54), encoded by WP_005984979.1 or WP_005984981.1 or (WP_005984979.1 and WP_005984983.1) or (WP_005984979.1 and WP_005984981.1 and WP_005984983.1).
- Phosphate + Propanoyl-CoA → Coenzyme A + Propanoyl phosphate in the cytosol. Phosphate acetyltransferase (EC 2.3.1.8), no gene assigned.
- ADP + Propanoyl phosphate ⇌ ATP + Propionate (n-C3:0) in the cytosol. Propionate kinase (EC 2.7.2.15), encoded by WP_005987353.1.
- ATP + Coenzyme A + Propionate (n-C3:0) → ADP + Phosphate + Propanoyl-CoA in the cytosol. Acetate-CoA ligase (ADP-forming) (EC 6.2.1.13), no gene assigned.
- D-Mannose 1-phosphate ⇌ D-Mannose 6-phosphate in the cytosol. Phosphomannomutase (EC 5.4.2.8), encoded by WP_005987273.1 or WP_005987293.1.
- H2O + D-Mannose 6-phosphate → D-Mannose + Phosphate in the cytosol. Mannose 6-phosphate phosphatase, encoded by WP_005984297.1 or WP_005985065.1.
- H2O + Propanal + Ferredoxin (oxidized form 4:2) → 3 H+ + Propionate (n-C3:0) + Ferredoxin (reduced form 4:2) in the cytosol. Propanal:ferredoxin oxidoreductase, no gene assigned.
- H2O + Sucrose → D-Fructose + D-Glucose in the cytosol. Sucrose hydrolyzing enzyme (EC 3.2.1.48), encoded by WP_005985088.1.
- H2O + Alpha,alpha'-Trehalose 6-phosphate → D-Glucose 6-phosphate + D-Glucose in the cytosol. Trehalose-6-phosphate hydrolase (EC 3.2.1.93), encoded by WP_005985639.1.
- H2O + Uridine → D-Ribose + Uracil in the cytosol. Uridine hydrolase (EC 3.2.2.3), encoded by WP_005986365.1.
- D-Xylose ⇌ D-Xylulose in the cytosol. Xylose isomerase (EC 5.3.1.5), no gene assigned.
- ATP + D-Xylulose → ADP + H+ + D-Xylulose 5-phosphate in the cytosol. Xylulokinase (EC 2.7.1.17), encoded by WP_005986141.1.
- ATP + L-Xylulose → ADP + H+ + L-Xylulose 5-phosphate in the cytosol. L-xylulokinase (EC 2.7.1.53), no gene assigned.
- L-Xylulose 5-phosphate → L-Ribulose 5-phosphate in the cytosol. L-xylulose 5-phosphate 3-epimerase (EC 5.1.3.22), encoded by WP_005986244.1.

Genes: WP_005986376.1, WP_005986028.1, WP_005987503.1, WP_005985443.1, WP_005987390.1, WP_005985540.1, WP_005984503.1, WP_040316287.1, WP_005987534.1, WP_005985054.1, WP_005986949.1, WP_005986365.1, WP_005986360.1, WP_005985065.1, WP_005985088.1, WP_005985446.1, WP_005985448.1, WP_005986237.1, WP_005984510.1, WP_005985697.1, WP_005987530.1, WP_005986166.1, WP_005985979.1, WP_005985472.1, WP_005987370.1, WP_005986918.1, WP_005985805.1, WP_005987541.1, WP_005985644.1, WP_005984297.1, WP_005984979.1, WP_005984981.1, WP_005984983.1, WP_005985095.1, WP_005985683.1, WP_005986633.1, WP_005987273.1, WP_005987505.1, WP_005987293.1, WP_005987353.1, WP_005986141.1, WP_005986242.1, WP_005986244.1, WP_005985639.1, WP_005985891.1